Nucleotides in Halomonas campaniensis LS21
Subsystem of EMBL GEMs Halomonas campaniensis LS21, a genome-scale metabolic model of Halomonas campaniensis LS21. It holds 3 reactions and 3 genes.
The model file names no subsystems; reactions are grouped by the subsystem or pathway that their identifiers have in BiGG, VMH, KEGG or MetaCyc, so a group may be only a fragment of its pathway.

1. Adenylate kinase
   CMP + CTP <-> 2 CDP  (cytosol)
   Genes: WP_038477996.1

2. Adenylate kinase
   CTP + DCMP <-> CDP + DCDP  (cytosol)
   Genes: WP_038477996.1

3. Sulfate adenylyltransferase, EC 2.7.7.4
   ATP + H+ + Sulfate -> Adenosine 5'-phosphosulfate + Diphosphate  (cytosol)
   Genes: WP_038485724.1 and WP_038485911.1

Genes: WP_038477996.1, WP_038485724.1, WP_038485911.1